One subsystem of Path2Models BMID000000142036, a genome-scale metabolic model of Danio rerio: 14 reactions and 24 genes.
The model assigns no subsystems; reactions are grouped by the KEGG pathway of their KEGG reaction, so a group may be only a fragment of its pathway. Arrows are two-way because the pipeline did not curate directions.

- H(+) + H2O + 4-Imidazolone-5-propanoate <-> H(+) + N-formimidoyl-L-glutamate(1-) in the intracellular. 4-imidazolone-5-propanoate amidohydrolase (EC 3.5.2.7), encoded by amdhd1. KEGG R02288.
- L-glutamate + 5-formimidoyltetrahydrofolate(2-) <-> N-formimidoyl-L-glutamate(1-) + (6S)-5,6,7,8-tetrahydrofolate in the intracellular. 5-Formiminotetrahydrofolate:L-glutamate N-formiminotransferase (EC 2.1.2.5, 4.3.1.4), encoded by ftcd. KEGG R02287.
- H2O + N-formimidoyl-L-glutamate(1-) <-> formamide + L-glutamate in the intracellular. N-Formimino-L-glutamate formiminohydrolase (EC 3.5.3.8), encoded by ftcd. KEGG R02285.
- H(+) + 4-Imidazolone-5-propanoate <-> H(+) + H2O + trans-urocanate in the intracellular. 4,5-Dihydro-4-oxo-5-imidazolepropanoate hydro-lyase (EC 4.2.1.49), encoded by uroc1. KEGG R02914.
- NH4(+) + trans-urocanate <-> L-histidine zwitterion in the intracellular. L-histidine ammonia-lyase (urocanate-forming) (EC 4.3.1.3), encoded by hal. KEGG R01168.
- carnosine zwitterion + H2O <-> L-histidine zwitterion + beta-alanine zwitterion in the intracellular. Nalpha-(beta-alanyl)-L-histidine hydrolase (EC 3.4.13.18, 3.4.13.20, 3.4.13.3), encoded by cndp2. KEGG R01166.
- H(+) + L-histidine zwitterion <-> CO(2) + histaminium in the intracellular. L-histidine carboxy-lyase (histamine-forming) (EC 4.1.1.22, 4.1.1.28), encoded by ddc or hdc. KEGG R01167.
- H2O + dioxygen + histaminium <-> NH4(+) + imidazole-4-acetaldehyde + hydrogen peroxide in the intracellular. 1H-Imidazole-4-ethanamine:oxygen oxidoreductase (deaminating) (copper-containing) (EC 1.4.3.22, 1.4.3.6), encoded by aoc1. KEGG R02150.
- 2 H(+) + NADH(2-) + imidazole-4-acetate <-> imidazole-4-acetaldehyde + H2O + NAD(+) in the intracellular. Imidazole acetaldehyde:NAD+ oxidoreductase (EC 1.2.1.3), encoded by aldh9a1a.1 or 100332355 or aldh3a2a or aldh7a1 or aldh2.2 or aldh2.1 or aldh9a1b. KEGG R04065.
- H2O + 1-methylimidazole-4-acetaldehyde + NAD(+) <-> H(+) + H(+) + NADH(2-) + 3-Methylimidazoleacetic acid in the intracellular. 3-Methylimidazole acetaldehyde:NAD+ oxidoreductase (EC 1.2.1.5), encoded by aldh3b1 or aldh1a3. KEGG R04996.
- H2O + N(tele)-methylhistaminium + dioxygen <-> NH4(+) + hydrogen peroxide + 1-methylimidazole-4-acetaldehyde in the intracellular. N-Methylhistamine:oxygen oxidoreductase (deaminating) (copper-containing) (EC 1.4.3.4), encoded by maoa or si:ch211-127i16.2. KEGG R04674.
- H(+) + S-adenosyl-L-homocysteine + N(tele)-methylhistaminium <-> S-adenosyl-L-methionine + histaminium in the intracellular. S-Adenosyl-L-methionine:histamine N-tele-methyltransferase (EC 2.1.1.8), encoded by hnmt. KEGG R02155.
- H(+) + S-adenosyl-L-homocysteine + N(pros)-methyl-L-histidine <-> L-histidine zwitterion + S-adenosyl-L-methionine in the intracellular. S-adenosyl-L-methionine:L-histidine N-methyltransferase (EC 2.1.1.-), encoded by hemk1 or mettl6. KEGG R01159.
- H2O + N-formyl-L-aspartate(2-) <-> formate + L-aspartate(1-) in the intracellular. N-Formyl-L-aspartate amidohydrolase (EC 3.5.1.15, 3.5.1.8), encoded by acy3.2 or aspa. KEGG R00526.

Genes: ftcd, amdhd1, uroc1, hal, cndp2, ddc, hdc, aldh9a1a.1, 100332355, aldh3a2a, aldh7a1, aldh2.2, aldh2.1, aldh9a1b, maoa, si:ch211-127i16.2, aldh3b1, aldh1a3, aoc1, hnmt, acy3.2, aspa, hemk1, mettl6

Subsystem: Histidine metabolism